Pathway: Metabolic pathways - Pyruvatibacter mobilis (part 1 of 6)
KEGG pathway pmob01100
Organism: Pyruvatibacter mobilis (Prokaryotes > Bacteria > Alphaproteobacteria > Pyruvatibacter)
The steps and any description are KEGG's general ones. This genome's genes are matched to them by orthology.
Class: Pathway map

Fatty acid biosynthesis, elongation (module M00083, complete in this genome)
1. Acetyl-[acyl-carrier protein] + Malonyl-[acyl-carrier protein] <=> Acetoacetyl-[acp]. Acetyl-[acyl-carrier protein] + Malonyl-[acyl-carrier protein] <=> Acetoacetyl-[acp] + CO2 + Acyl-carrier protein (R04355, EC 2.3.1.179, 2.3.1.41). Catalysed by 3-oxoacyl-[acyl-carrier-protein] synthase I: fabB (HG718_13070); 3-oxoacyl-[acyl-carrier-protein] synthase II: fabF (HG718_08260).
2. Acetoacetyl-[acp] <=> (3R)-3-Hydroxybutanoyl-[acyl-carrier protein]. (3R)-3-Hydroxybutanoyl-[acyl-carrier protein] + NADP+ <=> Acetoacetyl-[acp] + NADPH + H+ (R04533, EC 1.1.1.100). Catalysed by 3-oxoacyl-[acyl-carrier protein] reductase: HG718_04335, fabG (HG718_08270), HG718_08995, HG718_10890, HG718_12205.
3. (3R)-3-Hydroxybutanoyl-[acyl-carrier protein] <=> But-2-enoyl-[acyl-carrier protein]. (3R)-3-Hydroxybutanoyl-[acyl-carrier protein] <=> But-2-enoyl-[acyl-carrier protein] + H2O (R04428, EC 4.2.1.59). Catalysed by 3-hydroxyacyl-[acyl-carrier protein] dehydratase / trans-2-decenoyl-[acyl-carrier protein] isomerase: fabA (HG718_13065); 3-hydroxyacyl-[acyl-carrier-protein] dehydratase: fabZ (HG718_07545).
4. But-2-enoyl-[acyl-carrier protein] <=> Butyryl-[acp]. Butyryl-[acp] + NAD+ <=> But-2-enoyl-[acyl-carrier protein] + NADH + H+ (R04429, EC 1.3.1.9). Catalysed by enoyl-[acyl-carrier protein] reductase I: fabI (HG718_09715), fabI (HG718_13075); enoyl-[acyl-carrier protein] reductase II: HG718_10615. Alternatively: Butyryl-[acp] + NADP+ <=> But-2-enoyl-[acyl-carrier protein] + NADPH + H+ (R04430, EC 1.3.1.10). Catalysed by enoyl-[acyl-carrier protein] reductase I: fabI.
5. Butyryl-[acp] + Malonyl-[acyl-carrier protein] <=> 3-Oxohexanoyl-[acp]. Butyryl-[acp] + Malonyl-[acyl-carrier protein] <=> 3-Oxohexanoyl-[acp] + CO2 + Acyl-carrier protein (R04952, EC 2.3.1.179, 2.3.1.41). Catalysed by 3-oxoacyl-[acyl-carrier-protein] synthase I: fabB; 3-oxoacyl-[acyl-carrier-protein] synthase II: fabF.
6. 3-Oxohexanoyl-[acp] <=> (3R)-3-Hydroxyhexanoyl-[acyl-carrier protein]. (3R)-3-Hydroxyhexanoyl-[acyl-carrier protein] + NADP+ <=> 3-Oxohexanoyl-[acp] + NADPH + H+ (R04953, EC 1.1.1.100). Catalysed by 3-oxoacyl-[acyl-carrier protein] reductase: HG718_04335, fabG, HG718_08995, HG718_10890, HG718_12205.
7. (3R)-3-Hydroxyhexanoyl-[acyl-carrier protein] <=> trans-Hex-2-enoyl-[acp]. (3R)-3-Hydroxyhexanoyl-[acyl-carrier protein] <=> trans-Hex-2-enoyl-[acp] + H2O (R04954, EC 4.2.1.59). Catalysed by 3-hydroxyacyl-[acyl-carrier protein] dehydratase / trans-2-decenoyl-[acyl-carrier protein] isomerase: fabA; 3-hydroxyacyl-[acyl-carrier-protein] dehydratase: fabZ.
8. trans-Hex-2-enoyl-[acp] <=> Hexanoyl-[acp]. Hexanoyl-[acp] + NAD+ <=> trans-Hex-2-enoyl-[acp] + NADH + H+ (R04955, EC 1.3.1.9). Catalysed by enoyl-[acyl-carrier protein] reductase I: fabI; enoyl-[acyl-carrier protein] reductase II: HG718_10615. Alternatively: Hexanoyl-[acp] + NADP+ <=> trans-Hex-2-enoyl-[acp] + NADPH + H+ (R04956, EC 1.3.1.10). Catalysed by enoyl-[acyl-carrier protein] reductase I: fabI.
9. Hexanoyl-[acp] + Malonyl-[acyl-carrier protein] <=> 3-Oxooctanoyl-[acp]. Hexanoyl-[acp] + Malonyl-[acyl-carrier protein] <=> 3-Oxooctanoyl-[acp] + CO2 + Acyl-carrier protein (R04957, EC 2.3.1.179, 2.3.1.41). Catalysed by 3-oxoacyl-[acyl-carrier-protein] synthase I: fabB; 3-oxoacyl-[acyl-carrier-protein] synthase II: fabF.
10. 3-Oxooctanoyl-[acp] <=> (3R)-3-Hydroxyoctanoyl-[acyl-carrier protein]. (3R)-3-Hydroxyoctanoyl-[acyl-carrier protein] + NADP+ <=> 3-Oxooctanoyl-[acp] + NADPH + H+ (R04536, EC 1.1.1.100). Catalysed by 3-oxoacyl-[acyl-carrier protein] reductase: HG718_04335, fabG, HG718_08995, HG718_10890, HG718_12205.
11. (3R)-3-Hydroxyoctanoyl-[acyl-carrier protein] <=> trans-Oct-2-enoyl-[acp]. (3R)-3-Hydroxyoctanoyl-[acyl-carrier protein] <=> trans-Oct-2-enoyl-[acp] + H2O (R04537, EC 4.2.1.59). Catalysed by 3-hydroxyacyl-[acyl-carrier protein] dehydratase / trans-2-decenoyl-[acyl-carrier protein] isomerase: fabA; 3-hydroxyacyl-[acyl-carrier-protein] dehydratase: fabZ.
12. trans-Oct-2-enoyl-[acp] <=> Octanoyl-[acp]. Octanoyl-[acp] + NAD+ <=> trans-Oct-2-enoyl-[acp] + NADH + H+ (R04958, EC 1.3.1.9). Catalysed by enoyl-[acyl-carrier protein] reductase I: fabI; enoyl-[acyl-carrier protein] reductase II: HG718_10615. Alternatively: Octanoyl-[acp] + NADP+ <=> trans-Oct-2-enoyl-[acp] + NADPH + H+ (R04959, EC 1.3.1.10). Catalysed by enoyl-[acyl-carrier protein] reductase I: fabI.
13. Octanoyl-[acp] + Malonyl-[acyl-carrier protein] <=> 3-Oxodecanoyl-[acp]. Octanoyl-[acp] + Malonyl-[acyl-carrier protein] <=> 3-Oxodecanoyl-[acp] + CO2 + Acyl-carrier protein (R04960, EC 2.3.1.179, 2.3.1.41). Catalysed by 3-oxoacyl-[acyl-carrier-protein] synthase I: fabB; 3-oxoacyl-[acyl-carrier-protein] synthase II: fabF.
14. 3-Oxodecanoyl-[acp] <=> (3R)-3-Hydroxydecanoyl-[acyl-carrier protein]. (3R)-3-Hydroxydecanoyl-[acyl-carrier protein] + NADP+ <=> 3-Oxodecanoyl-[acp] + NADPH (R04534, EC 1.1.1.100). Catalysed by 3-oxoacyl-[acyl-carrier protein] reductase: HG718_04335, fabG, HG718_08995, HG718_10890, HG718_12205.
15. (3R)-3-Hydroxydecanoyl-[acyl-carrier protein] <=> trans-Dec-2-enoyl-[acp]. (3R)-3-Hydroxydecanoyl-[acyl-carrier protein] <=> trans-Dec-2-enoyl-[acp] + H2O (R04535, EC 4.2.1.59). Catalysed by 3-hydroxyacyl-[acyl-carrier protein] dehydratase / trans-2-decenoyl-[acyl-carrier protein] isomerase: fabA; 3-hydroxyacyl-[acyl-carrier-protein] dehydratase: fabZ.
16. trans-Dec-2-enoyl-[acp] <=> Decanoyl-[acp]. Decanoyl-[acp] + NAD+ <=> trans-Dec-2-enoyl-[acp] + NADH + H+ (R04961, EC 1.3.1.9). Catalysed by enoyl-[acyl-carrier protein] reductase I: fabI; enoyl-[acyl-carrier protein] reductase II: HG718_10615. Alternatively: Decanoyl-[acp] + NADP+ <=> trans-Dec-2-enoyl-[acp] + NADPH + H+ (R04962, EC 1.3.1.10). Catalysed by enoyl-[acyl-carrier protein] reductase I: fabI.
17. Decanoyl-[acp] + Malonyl-[acyl-carrier protein] <=> 3-Oxododecanoyl-[acp]. Decanoyl-[acp] + Malonyl-[acyl-carrier protein] <=> 3-Oxododecanoyl-[acp] + CO2 + Acyl-carrier protein (R04963, EC 2.3.1.179, 2.3.1.41). Catalysed by 3-oxoacyl-[acyl-carrier-protein] synthase I: fabB; 3-oxoacyl-[acyl-carrier-protein] synthase II: fabF.
18. 3-Oxododecanoyl-[acp] <=> (3R)-3-Hydroxydodecanoyl-[acyl-carrier protein]. (3R)-3-Hydroxydodecanoyl-[acyl-carrier protein] + NADP+ <=> 3-Oxododecanoyl-[acp] + NADPH + H+ (R04964, EC 1.1.1.100). Catalysed by 3-oxoacyl-[acyl-carrier protein] reductase: HG718_04335, fabG, HG718_08995, HG718_10890, HG718_12205.
19. (3R)-3-Hydroxydodecanoyl-[acyl-carrier protein] <=> trans-Dodec-2-enoyl-[acp]. (3R)-3-Hydroxydodecanoyl-[acyl-carrier protein] <=> trans-Dodec-2-enoyl-[acp] + H2O (R04965, EC 4.2.1.59). Catalysed by 3-hydroxyacyl-[acyl-carrier protein] dehydratase / trans-2-decenoyl-[acyl-carrier protein] isomerase: fabA; 3-hydroxyacyl-[acyl-carrier-protein] dehydratase: fabZ.
20. trans-Dodec-2-enoyl-[acp] <=> Dodecanoyl-[acyl-carrier protein]. Dodecanoyl-[acyl-carrier protein] + NAD+ <=> trans-Dodec-2-enoyl-[acp] + NADH + H+ (R04724, EC 1.3.1.9). Catalysed by enoyl-[acyl-carrier protein] reductase I: fabI; enoyl-[acyl-carrier protein] reductase II: HG718_10615. Alternatively: Dodecanoyl-[acyl-carrier protein] + NADP+ <=> trans-Dodec-2-enoyl-[acp] + NADPH + H+ (R04725, EC 1.3.1.10). Catalysed by enoyl-[acyl-carrier protein] reductase I: fabI.
21. Dodecanoyl-[acyl-carrier protein] + Malonyl-[acyl-carrier protein] <=> 3-Oxotetradecanoyl-[acp]. Dodecanoyl-[acyl-carrier protein] + Malonyl-[acyl-carrier protein] <=> 3-Oxotetradecanoyl-[acp] + CO2 + Acyl-carrier protein (R04726, EC 2.3.1.179, 2.3.1.41). Catalysed by 3-oxoacyl-[acyl-carrier-protein] synthase I: fabB; 3-oxoacyl-[acyl-carrier-protein] synthase II: fabF.
22. 3-Oxotetradecanoyl-[acp] <=> (3R)-3-Hydroxytetradecanoyl-[acyl-carrier protein]. (3R)-3-Hydroxytetradecanoyl-[acyl-carrier protein] + NADP+ <=> 3-Oxotetradecanoyl-[acp] + NADPH + H+ (R04566, EC 1.1.1.100). Catalysed by 3-oxoacyl-[acyl-carrier protein] reductase: HG718_04335, fabG, HG718_08995, HG718_10890, HG718_12205.
23. (3R)-3-Hydroxytetradecanoyl-[acyl-carrier protein] <=> trans-Tetradec-2-enoyl-[acp]. (3R)-3-Hydroxytetradecanoyl-[acyl-carrier protein] <=> trans-Tetradec-2-enoyl-[acp] + H2O (R04568, EC 4.2.1.59). Catalysed by 3-hydroxyacyl-[acyl-carrier protein] dehydratase / trans-2-decenoyl-[acyl-carrier protein] isomerase: fabA; 3-hydroxyacyl-[acyl-carrier-protein] dehydratase: fabZ.
24. trans-Tetradec-2-enoyl-[acp] <=> Tetradecanoyl-[acp]. Tetradecanoyl-[acp] + NAD+ <=> trans-Tetradec-2-enoyl-[acp] + NADH + H+ (R04966, EC 1.3.1.9). Catalysed by enoyl-[acyl-carrier protein] reductase I: fabI; enoyl-[acyl-carrier protein] reductase II: HG718_10615. Alternatively: Tetradecanoyl-[acp] + NADP+ <=> trans-Tetradec-2-enoyl-[acp] + NADPH + H+ (R04967, EC 1.3.1.10). Catalysed by enoyl-[acyl-carrier protein] reductase I: fabI.
25. Tetradecanoyl-[acp] + Malonyl-[acyl-carrier protein] <=> 3-Oxohexadecanoyl-[acp]. Tetradecanoyl-[acp] + Malonyl-[acyl-carrier protein] <=> 3-Oxohexadecanoyl-[acp] + CO2 + Acyl-carrier protein (R04968, EC 2.3.1.179, 2.3.1.41). Catalysed by 3-oxoacyl-[acyl-carrier-protein] synthase I: fabB; 3-oxoacyl-[acyl-carrier-protein] synthase II: fabF.
26. 3-Oxohexadecanoyl-[acp] <=> (3R)-3-Hydroxypalmitoyl-[acyl-carrier protein]. (3R)-3-Hydroxypalmitoyl-[acyl-carrier protein] + NADP+ <=> 3-Oxohexadecanoyl-[acp] + NADPH + H+ (R04543, EC 1.1.1.100). Catalysed by 3-oxoacyl-[acyl-carrier protein] reductase: HG718_04335, fabG, HG718_08995, HG718_10890, HG718_12205.
27. (3R)-3-Hydroxypalmitoyl-[acyl-carrier protein] <=> trans-Hexadec-2-enoyl-[acp]. (3R)-3-Hydroxypalmitoyl-[acyl-carrier protein] <=> trans-Hexadec-2-enoyl-[acp] + H2O (R04544, EC 4.2.1.59). Catalysed by 3-hydroxyacyl-[acyl-carrier protein] dehydratase / trans-2-decenoyl-[acyl-carrier protein] isomerase: fabA; 3-hydroxyacyl-[acyl-carrier-protein] dehydratase: fabZ.
28. trans-Hexadec-2-enoyl-[acp] <=> Hexadecanoyl-[acp]. Hexadecanoyl-[acp] + NAD+ <=> trans-Hexadec-2-enoyl-[acp] + NADH + H+ (R04969, EC 1.3.1.9). Catalysed by enoyl-[acyl-carrier protein] reductase I: fabI; enoyl-[acyl-carrier protein] reductase II: HG718_10615. Alternatively: Hexadecanoyl-[acp] + NADP+ <=> trans-Hexadec-2-enoyl-[acp] + NADPH + H+ (R04970, EC 1.3.1.10). Catalysed by enoyl-[acyl-carrier protein] reductase I: fabI.

beta-Oxidation (module M00087, complete in this genome)
1. Palmitoyl-CoA <=> trans-Hexadec-2-enoyl-CoA. Palmitoyl-CoA + FAD <=> trans-Hexadec-2-enoyl-CoA + FADH2 (R01279, EC 1.3.8.7, 1.3.8.8). Catalysed by acyl-CoA dehydrogenase: HG718_00880, HG718_04710, HG718_07185, HG718_08985, HG718_10405, HG718_10865, HG718_11160, HG718_11595; long-chain-acyl-CoA dehydrogenase: HG718_11265.
2. trans-Hexadec-2-enoyl-CoA <=> (S)-3-Hydroxyhexadecanoyl-CoA. (S)-3-Hydroxyhexadecanoyl-CoA <=> trans-Hexadec-2-enoyl-CoA + H2O (R04738, EC 4.2.1.17). Catalysed by enoyl-CoA hydratase: HG718_12975; 3-hydroxyacyl-CoA dehydrogenase / enoyl-CoA hydratase / 3-hydroxybutyryl-CoA epimerase: HG718_11255.
3. (S)-3-Hydroxyhexadecanoyl-CoA <=> 3-Oxopalmitoyl-CoA. (S)-3-Hydroxyhexadecanoyl-CoA + NAD+ <=> 3-Oxopalmitoyl-CoA + NADH + H+ (R04737, EC 1.1.1.35). Catalysed by 3-hydroxyacyl-CoA dehydrogenase / enoyl-CoA hydratase / 3-hydroxybutyryl-CoA epimerase: HG718_11255; 3-hydroxyacyl-CoA dehydrogenase: HG718_01385.
4. 3-Oxopalmitoyl-CoA <=> Tetradecanoyl-CoA + Acetyl-CoA. Reaction R03991. No gene is listed for this step.
5. Tetradecanoyl-CoA <=> trans-Tetradec-2-enoyl-CoA. Tetradecanoyl-CoA + FAD <=> trans-Tetradec-2-enoyl-CoA + FADH2 (R03990, EC 1.3.8.7, 1.3.8.8). Catalysed by acyl-CoA dehydrogenase: HG718_00880, HG718_04710, HG718_07185, HG718_08985, HG718_10405, HG718_10865, HG718_11160, HG718_11595; long-chain-acyl-CoA dehydrogenase: HG718_11265.
6. trans-Tetradec-2-enoyl-CoA <=> (S)-3-Hydroxytetradecanoyl-CoA. (S)-3-Hydroxytetradecanoyl-CoA <=> trans-Tetradec-2-enoyl-CoA + H2O (R04740, EC 4.2.1.17). Catalysed by enoyl-CoA hydratase: HG718_12975; 3-hydroxyacyl-CoA dehydrogenase / enoyl-CoA hydratase / 3-hydroxybutyryl-CoA epimerase: HG718_11255.
7. (S)-3-Hydroxytetradecanoyl-CoA <=> 3-Oxotetradecanoyl-CoA. (S)-3-Hydroxytetradecanoyl-CoA + NAD+ <=> 3-Oxotetradecanoyl-CoA + NADH (R04739, EC 1.1.1.35). Catalysed by 3-hydroxyacyl-CoA dehydrogenase / enoyl-CoA hydratase / 3-hydroxybutyryl-CoA epimerase: HG718_11255; 3-hydroxyacyl-CoA dehydrogenase: HG718_01385.
8. 3-Oxotetradecanoyl-CoA <=> Lauroyl-CoA + Acetyl-CoA. Reaction R03858. No gene is listed for this step.
9. Lauroyl-CoA <=> 2-trans-Dodecenoyl-CoA. Lauroyl-CoA + FAD <=> 2-trans-Dodecenoyl-CoA + FADH2 (R03857, EC 1.3.8.7, 1.3.8.8). Catalysed by acyl-CoA dehydrogenase: HG718_00880, HG718_04710, HG718_07185, HG718_08985, HG718_10405, HG718_10865, HG718_11160, HG718_11595; long-chain-acyl-CoA dehydrogenase: HG718_11265.
10. 2-trans-Dodecenoyl-CoA <=> (S)-3-Hydroxydodecanoyl-CoA. (S)-3-Hydroxydodecanoyl-CoA <=> 2-trans-Dodecenoyl-CoA + H2O (R04170, EC 4.2.1.17). Catalysed by enoyl-CoA hydratase: HG718_12975; 3-hydroxyacyl-CoA dehydrogenase / enoyl-CoA hydratase / 3-hydroxybutyryl-CoA epimerase: HG718_11255.
11. (S)-3-Hydroxydodecanoyl-CoA <=> 3-Oxododecanoyl-CoA. (S)-3-Hydroxydodecanoyl-CoA + NAD+ <=> 3-Oxododecanoyl-CoA + NADH + H+ (R04741, EC 1.1.1.35). Catalysed by 3-hydroxyacyl-CoA dehydrogenase / enoyl-CoA hydratase / 3-hydroxybutyryl-CoA epimerase: HG718_11255; 3-hydroxyacyl-CoA dehydrogenase: HG718_01385.
12. 3-Oxododecanoyl-CoA <=> Decanoyl-CoA + Acetyl-CoA. Reaction R04742. No gene is listed for this step.
13. Decanoyl-CoA <=> trans-Dec-2-enoyl-CoA. Decanoyl-CoA + FAD <=> trans-Dec-2-enoyl-CoA + FADH2 (R04754, EC 1.3.8.7, 1.3.8.8). Catalysed by acyl-CoA dehydrogenase: HG718_00880, HG718_04710, HG718_07185, HG718_08985, HG718_10405, HG718_10865, HG718_11160, HG718_11595; long-chain-acyl-CoA dehydrogenase: HG718_11265.
14. trans-Dec-2-enoyl-CoA <=> (S)-Hydroxydecanoyl-CoA. (S)-Hydroxydecanoyl-CoA <=> trans-Dec-2-enoyl-CoA + H2O (R04744, EC 4.2.1.17). Catalysed by enoyl-CoA hydratase: HG718_12975; 3-hydroxyacyl-CoA dehydrogenase / enoyl-CoA hydratase / 3-hydroxybutyryl-CoA epimerase: HG718_11255.
15. (S)-Hydroxydecanoyl-CoA <=> 3-Oxodecanoyl-CoA. (S)-Hydroxydecanoyl-CoA + NAD+ <=> 3-Oxodecanoyl-CoA + NADH + H+ (R04743, EC 1.1.1.35). Catalysed by 3-hydroxyacyl-CoA dehydrogenase: HG718_01385.
16. 3-Oxodecanoyl-CoA <=> Octanoyl-CoA + Acetyl-CoA. Reaction R03778. No gene is listed for this step.
17. Octanoyl-CoA <=> trans-Oct-2-enoyl-CoA. Octanoyl-CoA + FAD <=> trans-Oct-2-enoyl-CoA + FADH2 (R03777, EC 1.3.8.7, 1.3.8.8). Catalysed by acyl-CoA dehydrogenase: HG718_00880, HG718_04710, HG718_07185, HG718_08985, HG718_10405, HG718_10865, HG718_11160, HG718_11595; long-chain-acyl-CoA dehydrogenase: HG718_11265.
18. trans-Oct-2-enoyl-CoA <=> (S)-3-Hydroxyoctanoyl-CoA. (S)-3-Hydroxyoctanoyl-CoA <=> trans-Oct-2-enoyl-CoA + H2O (R04746, EC 4.2.1.17). Catalysed by enoyl-CoA hydratase: HG718_12975; 3-hydroxyacyl-CoA dehydrogenase / enoyl-CoA hydratase / 3-hydroxybutyryl-CoA epimerase: HG718_11255.
19. (S)-3-Hydroxyoctanoyl-CoA <=> 3-Oxooctanoyl-CoA. (S)-3-Hydroxyoctanoyl-CoA + NAD+ <=> 3-Oxooctanoyl-CoA + NADH + H+ (R04745, EC 1.1.1.35). Catalysed by 3-hydroxyacyl-CoA dehydrogenase / enoyl-CoA hydratase / 3-hydroxybutyryl-CoA epimerase: HG718_11255; 3-hydroxyacyl-CoA dehydrogenase: HG718_01385.
20. 3-Oxooctanoyl-CoA <=> Hexanoyl-CoA + Acetyl-CoA. Reaction R04747. No gene is listed for this step.
21. Hexanoyl-CoA <=> trans-Hex-2-enoyl-CoA. Hexanoyl-CoA + FAD <=> trans-Hex-2-enoyl-CoA + FADH2 (R04751, EC 1.3.8.1, 1.3.8.7, 1.3.8.8). Catalysed by butyryl-CoA dehydrogenase: HG718_15385; acyl-CoA dehydrogenase: HG718_00880, HG718_04710, HG718_07185, HG718_08985, HG718_10405, HG718_10865, HG718_11160, HG718_11595; long-chain-acyl-CoA dehydrogenase: HG718_11265.
22. trans-Hex-2-enoyl-CoA <=> (S)-Hydroxyhexanoyl-CoA. (S)-Hydroxyhexanoyl-CoA <=> trans-Hex-2-enoyl-CoA + H2O (R04749, EC 4.2.1.17). Catalysed by enoyl-CoA hydratase: HG718_12975; 3-hydroxyacyl-CoA dehydrogenase / enoyl-CoA hydratase / 3-hydroxybutyryl-CoA epimerase: HG718_11255.
23. (S)-Hydroxyhexanoyl-CoA <=> 3-Oxohexanoyl-CoA. (S)-Hydroxyhexanoyl-CoA + NAD+ <=> 3-Oxohexanoyl-CoA + NADH + H+ (R04748, EC 1.1.1.35). Catalysed by 3-hydroxyacyl-CoA dehydrogenase / enoyl-CoA hydratase / 3-hydroxybutyryl-CoA epimerase: HG718_11255; 3-hydroxyacyl-CoA dehydrogenase: HG718_01385.
24. 3-Oxohexanoyl-CoA <=> Butanoyl-CoA + Acetyl-CoA. Acetyl-CoA + Butanoyl-CoA <=> CoA + 3-Oxohexanoyl-CoA (R01177, EC 2.3.1.9). Catalysed by acetyl-CoA C-acetyltransferase: HG718_06965, HG718_07850, HG718_08485, HG718_11115, HG718_11260, HG718_15295.
25. Butanoyl-CoA <=> Crotonoyl-CoA. Butanoyl-CoA + FAD <=> FADH2 + Crotonoyl-CoA (R01175, EC 1.3.8.1, 1.3.8.7). Catalysed by butyryl-CoA dehydrogenase: HG718_15385; acyl-CoA dehydrogenase: HG718_00880, HG718_04710, HG718_07185, HG718_08985, HG718_10405, HG718_10865, HG718_11160, HG718_11595.
26. Crotonoyl-CoA <=> (S)-3-Hydroxybutanoyl-CoA. (S)-3-Hydroxybutanoyl-CoA <=> Crotonoyl-CoA + H2O (R03026, EC 4.2.1.150, 4.2.1.17). Catalysed by enoyl-CoA hydratase: HG718_12975; short-chain-enoyl-CoA hydratase: HG718_14215; 3-hydroxyacyl-CoA dehydrogenase / enoyl-CoA hydratase / 3-hydroxybutyryl-CoA epimerase: HG718_11255.
27. (S)-3-Hydroxybutanoyl-CoA <=> Acetoacetyl-CoA. (S)-3-Hydroxybutanoyl-CoA + NAD+ <=> Acetoacetyl-CoA + NADH + H+ (R01975, EC 1.1.1.35). Catalysed by 3-hydroxyacyl-CoA dehydrogenase / enoyl-CoA hydratase / 3-hydroxybutyryl-CoA epimerase: HG718_11255; 3-hydroxyacyl-CoA dehydrogenase: HG718_01385.
28. Acetoacetyl-CoA <=> Acetyl-CoA. 2 Acetyl-CoA <=> CoA + Acetoacetyl-CoA (R00238, EC 2.3.1.9). Catalysed by acetyl-CoA C-acetyltransferase: HG718_06965, HG718_07850, HG718_08485, HG718_11115, HG718_11260, HG718_15295.

De novo purine biosynthesis, PRPP + glutamine => IMP (module M00048, complete in this genome)
1. 5-Phospho-alpha-D-ribose 1-diphosphate + L-Glutamine <=> 5-Phosphoribosylamine. 5-Phosphoribosylamine + Diphosphate + L-Glutamate <=> L-Glutamine + 5-Phospho-alpha-D-ribose 1-diphosphate + H2O (R01072, EC 2.4.2.14). Catalysed by amidophosphoribosyltransferase: HG718_08340.
2. 5-Phosphoribosylamine <=> 5'-Phosphoribosylglycinamide. ATP + 5-Phosphoribosylamine + Glycine <=> ADP + Orthophosphate + 5'-Phosphoribosylglycinamide (R04144, EC 6.3.4.13). Catalysed by phosphoribosylamine---glycine ligase: purD (HG718_10375).
3. 5'-Phosphoribosylglycinamide <=> 5'-Phosphoribosyl-N-formylglycinamide. 10-Formyltetrahydrofolate + 5'-Phosphoribosylglycinamide <=> Tetrahydrofolate + 5'-Phosphoribosyl-N-formylglycinamide (R04325, EC 2.1.2.2). Catalysed by phosphoribosylglycinamide formyltransferase 1: HG718_08175. Alternatively: Formate + ATP + 5'-Phosphoribosylglycinamide <=> ADP + Orthophosphate + 5'-Phosphoribosyl-N-formylglycinamide (R06974, EC 6.3.1.21). Catalysed by phosphoribosylglycinamide formyltransferase 2: purT (HG718_03485).
4. 5'-Phosphoribosyl-N-formylglycinamide <=> 2-(Formamido)-N1-(5'-phosphoribosyl)acetamidine. ATP + 5'-Phosphoribosyl-N-formylglycinamide + L-Glutamine + H2O <=> ADP + Orthophosphate + 2-(Formamido)-N1-(5'-phosphoribosyl)acetamidine + L-Glutamate (R04463, EC 6.3.5.3). Catalysed by phosphoribosylformylglycinamidine synthase subunit PurS: purS (HG718_04170); phosphoribosylformylglycinamidine synthase subunit PurQ / glutaminase: purQ (HG718_04165); phosphoribosylformylglycinamidine synthase subunit PurL: purL (HG718_04160).
5. 2-(Formamido)-N1-(5'-phosphoribosyl)acetamidine <=> Aminoimidazole ribotide. ATP + 2-(Formamido)-N1-(5'-phosphoribosyl)acetamidine <=> ADP + Orthophosphate + Aminoimidazole ribotide (R04208, EC 6.3.3.1). Catalysed by phosphoribosylformylglycinamidine cyclo-ligase: HG718_08170.
6. Aminoimidazole ribotide <=> 5-Carboxyamino-1-(5-phospho-D-ribosyl)imidazole. ATP + Aminoimidazole ribotide + HCO3- <=> ADP + Orthophosphate + 5-Carboxyamino-1-(5-phospho-D-ribosyl)imidazole (R07404, EC 6.3.4.18). Catalysed by 5-(carboxyamino)imidazole ribonucleotide synthase: HG718_01830.
7. 5-Carboxyamino-1-(5-phospho-D-ribosyl)imidazole <=> 1-(5-Phospho-D-ribosyl)-5-amino-4-imidazolecarboxylate (R07405, EC 5.4.99.18). Catalysed by 5-(carboxyamino)imidazole ribonucleotide mutase: purE (HG718_01835).
8. 1-(5-Phospho-D-ribosyl)-5-amino-4-imidazolecarboxylate <=> 1-(5'-Phosphoribosyl)-5-amino-4-(N-succinocarboxamide)-imidazole. ATP + 1-(5-Phospho-D-ribosyl)-5-amino-4-imidazolecarboxylate + L-Aspartate <=> ADP + Orthophosphate + 1-(5'-Phosphoribosyl)-5-amino-4-(N-succinocarboxamide)-imidazole (R04591, EC 6.3.2.6). Catalysed by phosphoribosylaminoimidazole-succinocarboxamide synthase: HG718_04175.
9. 1-(5'-Phosphoribosyl)-5-amino-4-(N-succinocarboxamide)-imidazole <=> 1-(5'-Phosphoribosyl)-5-amino-4-imidazolecarboxamide. 1-(5'-Phosphoribosyl)-5-amino-4-(N-succinocarboxamide)-imidazole <=> Fumarate + 1-(5'-Phosphoribosyl)-5-amino-4-imidazolecarboxamide (R04559, EC 4.3.2.2). Catalysed by adenylosuccinate lyase: HG718_04220.
10. 1-(5'-Phosphoribosyl)-5-amino-4-imidazolecarboxamide <=> 1-(5'-Phosphoribosyl)-5-formamido-4-imidazolecarboxamide. 10-Formyltetrahydrofolate + 1-(5'-Phosphoribosyl)-5-amino-4-imidazolecarboxamide <=> Tetrahydrofolate + 1-(5'-Phosphoribosyl)-5-formamido-4-imidazolecarboxamide (R04560, EC 2.1.2.3). Catalysed by phosphoribosylaminoimidazolecarboxamide formyltransferase / IMP cyclohydrolase: purH (HG718_14005).
11. 1-(5'-Phosphoribosyl)-5-formamido-4-imidazolecarboxamide <=> IMP. IMP + H2O <=> 1-(5'-Phosphoribosyl)-5-formamido-4-imidazolecarboxamide (R01127, EC 3.5.4.10). Catalysed by phosphoribosylaminoimidazolecarboxamide formyltransferase / IMP cyclohydrolase: purH.

Citrate cycle (TCA cycle, Krebs cycle) (module M00009, complete in this genome)
1. Acetyl-CoA + Oxaloacetate <=> Citrate. Citrate + CoA <=> Acetyl-CoA + H2O + Oxaloacetate (R00351, EC 2.3.3.1). Catalysed by citrate synthase: gltA (HG718_07525).
2. Citrate <=> Isocitrate. Citrate <=> cis-Aconitate + H2O (R01325, EC 4.2.1.3). Catalysed by aconitate hydratase: acnA (HG718_14580). Then: Isocitrate <=> cis-Aconitate + H2O (R01900, EC 4.2.1.3). Catalysed by aconitate hydratase: acnA. Alternatively: Citrate <=> Isocitrate (R01324, EC 4.2.1.3). Catalysed by aconitate hydratase: acnA.
3. Isocitrate <=> 2-Oxoglutarate. Isocitrate + NADP+ <=> Oxalosuccinate + NADPH + H+ (R01899, EC 1.1.1.42). Catalysed by isocitrate dehydrogenase: HG718_04130, HG718_15455. Then: Oxalosuccinate <=> 2-Oxoglutarate + CO2 (R00268, EC 1.1.1.42). Catalysed by isocitrate dehydrogenase: HG718_04130, HG718_15455. Alternatively: Isocitrate + NADP+ <=> 2-Oxoglutarate + CO2 + NADPH + H+ (R00267, EC 1.1.1.42). Catalysed by isocitrate dehydrogenase: HG718_04130, HG718_15455.
4. 2-Oxoglutarate + Enzyme N6-(lipoyl)lysine => [Dihydrolipoyllysine-residue succinyltransferase] S-succinyldihydrolipoyllysine. 2-Oxoglutarate + Thiamin diphosphate <=> 3-Carboxy-1-hydroxypropyl-ThPP + CO2 (R00621, EC 1.2.4.2). Catalysed by 2-oxoglutarate dehydrogenase E1 component: HG718_14895. Then: 3-Carboxy-1-hydroxypropyl-ThPP + Enzyme N6-(lipoyl)lysine <=> [Dihydrolipoyllysine-residue succinyltransferase] S-succinyldihydrolipoyllysine + Thiamin diphosphate (R03316, EC 1.2.4.2). Catalysed by 2-oxoglutarate dehydrogenase E1 component: HG718_14895. Alternatively: 2-Oxoglutarate + Enzyme N6-(lipoyl)lysine <=> [Dihydrolipoyllysine-residue succinyltransferase] S-succinyldihydrolipoyllysine + CO2 (R01700, EC 1.2.4.2). Catalysed by 2-oxoglutarate dehydrogenase E1 component: HG718_14895.
5. [Dihydrolipoyllysine-residue succinyltransferase] S-succinyldihydrolipoyllysine => Succinyl-CoA + Enzyme N6-(dihydrolipoyl)lysine. Succinyl-CoA + Enzyme N6-(dihydrolipoyl)lysine <=> CoA + [Dihydrolipoyllysine-residue succinyltransferase] S-succinyldihydrolipoyllysine (R02570, EC 2.3.1.61). Catalysed by 2-oxoglutarate dehydrogenase E2 component (dihydrolipoamide succinyltransferase): odhB (HG718_14900).
6. Enzyme N6-(dihydrolipoyl)lysine <=> Enzyme N6-(lipoyl)lysine. Enzyme N6-(dihydrolipoyl)lysine + NAD+ <=> Enzyme N6-(lipoyl)lysine + NADH + H+ (R07618, EC 1.8.1.4). Catalysed by dihydrolipoyl dehydrogenase: lpdA (HG718_07325), HG718_14910.
7. Succinyl-CoA <=> Succinate. ATP + Succinate + CoA <=> ADP + Orthophosphate + Succinyl-CoA (R00405, EC 6.2.1.5). Catalysed by succinyl-CoA synthetase alpha subunit: sucD (HG718_14890); succinyl-CoA synthetase beta subunit: sucC (HG718_14885).
8. Succinate <=> Fumarate. Quinone + Succinate <=> Hydroquinone + Fumarate (R02164, EC 1.3.5.1). Catalysed by succinate dehydrogenase flavoprotein subunit: HG718_14805; succinate dehydrogenase iron-sulfur subunit: HG718_14810; succinate dehydrogenase cytochrome b subunit: sdhC (HG718_14795); succinate dehydrogenase membrane anchor subunit: sdhD (HG718_14800).
9. Fumarate <=> (S)-Malate. (S)-Malate <=> Fumarate + H2O (R01082, EC 4.2.1.2). Catalysed by fumarate hydratase, class II: fumC (HG718_03355).
10. (S)-Malate <=> Oxaloacetate. (S)-Malate + NAD+ <=> Oxaloacetate + NADH + H+ (R00342, EC 1.1.1.37). Catalysed by malate dehydrogenase: mdh (HG718_14875).

Valine/isoleucine biosynthesis, pyruvate => valine / 2-oxobutanoate => isoleucine (module M00019, complete in this genome)
1. Pyruvate <=> (S)-2-Acetolactate. (S)-2-Acetolactate + CO2 <=> 2 Pyruvate (R00226, EC 2.2.1.6). Catalysed by acetolactate synthase I/II/III large subunit: HG718_03440, HG718_09375, HG718_09850; acetolactate synthase I/III small subunit: ilvN (HG718_03445).
2. (S)-2-Acetolactate <=> 3-Hydroxy-3-methyl-2-oxobutanoic acid (R05071, EC 1.1.1.86). Catalysed by ketol-acid reductoisomerase: ilvC (HG718_03450).
3. 3-Hydroxy-3-methyl-2-oxobutanoic acid => (R)-2,3-Dihydroxy-3-methylbutanoate. (R)-2,3-Dihydroxy-3-methylbutanoate + NADP+ <=> 3-Hydroxy-3-methyl-2-oxobutanoic acid + NADPH + H+ (R04440, EC 1.1.1.86). Catalysed by ketol-acid reductoisomerase: ilvC.
* Alternative to steps 2-3: (S)-2-Acetolactate => (R)-2,3-Dihydroxy-3-methylbutanoate. (R)-2,3-Dihydroxy-3-methylbutanoate + NADP+ <=> (S)-2-Acetolactate + NADPH + H+ (R04439, EC 1.1.1.86). Catalysed by ketol-acid reductoisomerase: ilvC.
4. (R)-2,3-Dihydroxy-3-methylbutanoate <=> 3-Methyl-2-oxobutanoic acid. (R)-2,3-Dihydroxy-3-methylbutanoate <=> 3-Methyl-2-oxobutanoic acid + H2O (R04441, EC 4.2.1.9). Catalysed by dihydroxy-acid dehydratase: ilvD (HG718_06415).
5. 3-Methyl-2-oxobutanoic acid <=> L-Valine. L-Valine + 2-Oxoglutarate <=> 3-Methyl-2-oxobutanoic acid + L-Glutamate (R01214, EC 2.6.1.42). Catalysed by branched-chain amino acid aminotransferase: HG718_00125, HG718_02795.
6. New starting compound: 2-Oxobutanoate <=> (S)-2-Aceto-2-hydroxybutanoate. Pyruvate + 2-Oxobutanoate <=> (S)-2-Aceto-2-hydroxybutanoate + CO2 (R08648, EC 2.2.1.6). Catalysed by acetolactate synthase I/II/III large subunit: HG718_03440, HG718_09375, HG718_09850; acetolactate synthase I/III small subunit: ilvN.
7. (S)-2-Aceto-2-hydroxybutanoate <=> (R)-3-Hydroxy-3-methyl-2-oxopentanoate (R05069, EC 1.1.1.86). Catalysed by ketol-acid reductoisomerase: ilvC.
8. (R)-3-Hydroxy-3-methyl-2-oxopentanoate => (R)-2,3-Dihydroxy-3-methylpentanoate. (R)-2,3-Dihydroxy-3-methylpentanoate + NADP+ <=> (R)-3-Hydroxy-3-methyl-2-oxopentanoate + NADPH + H+ (R05068, EC 1.1.1.86). Catalysed by ketol-acid reductoisomerase: ilvC.
9. (R)-2,3-Dihydroxy-3-methylpentanoate <=> (S)-3-Methyl-2-oxopentanoic acid. (R)-2,3-Dihydroxy-3-methylpentanoate <=> (S)-3-Methyl-2-oxopentanoic acid + H2O (R05070, EC 4.2.1.9). Catalysed by dihydroxy-acid dehydratase: ilvD.
10. (S)-3-Methyl-2-oxopentanoic acid <=> L-Isoleucine. L-Isoleucine + 2-Oxoglutarate <=> (S)-3-Methyl-2-oxopentanoic acid + L-Glutamate (R02199, EC 2.6.1.42). Catalysed by branched-chain amino acid aminotransferase: HG718_00125, HG718_02795.

Glycolysis (Embden-Meyerhof pathway), glucose => pyruvate (module M00001, complete in this genome)
1. alpha-D-Glucose <=> alpha-D-Glucose 6-phosphate. ATP + alpha-D-Glucose <=> ADP + alpha-D-Glucose 6-phosphate (R01786, EC 2.7.1.2). Catalysed by glucokinase: glk (HG718_12705).
2. alpha-D-Glucose 6-phosphate <=> D-Fructose 6-phosphate (R13199, EC 5.3.1.9). Catalysed by glucose-6-phosphate isomerase: HG718_10440.
3. D-Fructose 6-phosphate <=> D-Fructose 1,6-bisphosphate. ATP + D-Fructose 6-phosphate <=> ADP + D-Fructose 1,6-bisphosphate (R00756, EC 2.7.1.11). Catalysed by ATP-dependent phosphofructokinase / diphosphate-dependent phosphofructokinase: HG718_10535, HG718_10540.
4. D-Fructose 1,6-bisphosphate <=> Glycerone phosphate + D-Glyceraldehyde 3-phosphate (R01068, EC 4.1.2.13). Catalysed by fructose-bisphosphate aldolase, class I: HG718_01965; fructose-bisphosphate aldolase, class I: HG718_03135.
5. Glycerone phosphate <=> D-Glyceraldehyde 3-phosphate. D-Glyceraldehyde 3-phosphate <=> Glycerone phosphate (R01015, EC 5.3.1.1). Catalysed by triosephosphate isomerase (TIM): HG718_07460.
6. D-Glyceraldehyde 3-phosphate <=> 3-Phospho-D-glyceroyl phosphate. D-Glyceraldehyde 3-phosphate + Orthophosphate + NAD+ <=> 3-Phospho-D-glyceroyl phosphate + NADH + H+ (R01061, EC 1.2.1.12). Catalysed by glyceraldehyde 3-phosphate dehydrogenase (phosphorylating): gap (HG718_01975).
7. 3-Phospho-D-glyceroyl phosphate <=> 3-Phospho-D-glycerate. ATP + 3-Phospho-D-glycerate <=> ADP + 3-Phospho-D-glyceroyl phosphate (R01512, EC 2.7.2.3). Catalysed by phosphoglycerate kinase: pgk (HG718_01970).
8. 3-Phospho-D-glycerate <=> 2-Phospho-D-glycerate. 2-Phospho-D-glycerate <=> 3-Phospho-D-glycerate (R01518, EC 5.4.2.11, 5.4.2.12). Catalysed by 2,3-bisphosphoglycerate-dependent phosphoglycerate mutase: HG718_13385; 2,3-bisphosphoglycerate-independent phosphoglycerate mutase: HG718_14985.
9. 2-Phospho-D-glycerate <=> Phosphoenolpyruvate. 2-Phospho-D-glycerate <=> Phosphoenolpyruvate + H2O (R00658, EC 4.2.1.11). Catalysed by enolase 1/2/3: eno (HG718_07370).
10. Phosphoenolpyruvate <=> Pyruvate. ATP + Pyruvate <=> ADP + Phosphoenolpyruvate (R00200, EC 2.7.1.40). Catalysed by pyruvate kinase: pyk (HG718_01735).

Lysine biosynthesis, succinyl-DAP pathway, aspartate => lysine (module M00016, complete in this genome)
1. L-Aspartate <=> 4-Phospho-L-aspartate. ATP + L-Aspartate <=> ADP + 4-Phospho-L-aspartate (R00480, EC 2.7.2.4). Catalysed by aspartate kinase: HG718_01070.
2. 4-Phospho-L-aspartate <=> L-Aspartate 4-semialdehyde. L-Aspartate 4-semialdehyde + Orthophosphate + NADP+ <=> 4-Phospho-L-aspartate + NADPH + H+ (R02291, EC 1.2.1.11). Catalysed by aspartate-semialdehyde dehydrogenase: HG718_14750.
3. L-Aspartate 4-semialdehyde <=> (2S,4S)-4-Hydroxy-2,3,4,5-tetrahydrodipicolinate. L-Aspartate 4-semialdehyde + Pyruvate <=> (2S,4S)-4-Hydroxy-2,3,4,5-tetrahydrodipicolinate + H2O (R10147, EC 4.3.3.7). Catalysed by 4-hydroxy-tetrahydrodipicolinate synthase: HG718_05645.
4. (2S,4S)-4-Hydroxy-2,3,4,5-tetrahydrodipicolinate <=> 2,3,4,5-Tetrahydrodipicolinate. 2,3,4,5-Tetrahydrodipicolinate + NAD+ + H2O <=> (2S,4S)-4-Hydroxy-2,3,4,5-tetrahydrodipicolinate + NADH + H+ (R04198, EC 1.17.1.8). Catalysed by 4-hydroxy-tetrahydrodipicolinate reductase: HG718_13380. Alternatively: 2,3,4,5-Tetrahydrodipicolinate + NADP+ + H2O <=> (2S,4S)-4-Hydroxy-2,3,4,5-tetrahydrodipicolinate + NADPH + H+ (R04199, EC 1.17.1.8). Catalysed by 4-hydroxy-tetrahydrodipicolinate reductase: HG718_13380.
5. 2,3,4,5-Tetrahydrodipicolinate <=> N-Succinyl-2-L-amino-6-oxoheptanedioate. Succinyl-CoA + 2,3,4,5-Tetrahydrodipicolinate + H2O <=> CoA + N-Succinyl-2-L-amino-6-oxoheptanedioate (R04365, EC 2.3.1.117). Catalysed by 2,3,4,5-tetrahydropyridine-2,6-dicarboxylate N-succinyltransferase: dapD (HG718_12625).
6. N-Succinyl-2-L-amino-6-oxoheptanedioate <=> N-Succinyl-LL-2,6-diaminoheptanedioate. N-Succinyl-LL-2,6-diaminoheptanedioate + 2-Oxoglutarate <=> N-Succinyl-2-L-amino-6-oxoheptanedioate + L-Glutamate (R04475, EC 2.6.1.17). Catalysed by acetylornithine/N-succinyldiaminopimelate aminotransferase: HG718_11545; N-succinyldiaminopimelate aminotransferase: HG718_07860.
7. N-Succinyl-LL-2,6-diaminoheptanedioate <=> LL-2,6-Diaminoheptanedioate. N-Succinyl-LL-2,6-diaminoheptanedioate + H2O <=> Succinate + LL-2,6-Diaminoheptanedioate (R02734, EC 3.5.1.18). Catalysed by succinyl-diaminopimelate desuccinylase: dapE (HG718_12620).
8. LL-2,6-Diaminoheptanedioate <=> meso-2,6-Diaminoheptanedioate (R02735, EC 5.1.1.7). Catalysed by diaminopimelate epimerase: HG718_14655.
9. meso-2,6-Diaminoheptanedioate <=> L-Lysine. meso-2,6-Diaminoheptanedioate <=> L-Lysine + CO2 (R00451, EC 4.1.1.20). Catalysed by diaminopimelate decarboxylase: lysA (HG718_00265).

Deoxyribonucleotide biosynthesis, ADP/GDP/CDP/UDP => dATP/dGTP/dCTP/dUTP (module M00053, complete in this genome)
1. ADP <=> dADP. dADP + Thioredoxin disulfide + H2O <=> Thioredoxin + ADP (R02017, EC 1.17.4.1). Catalysed by ribonucleoside-diphosphate reductase alpha chain: HG718_08125, HG718_11065; ribonucleoside-diphosphate reductase beta chain: HG718_11060.
2. dADP <=> dATP. ATP + dADP <=> ADP + dATP (R01137, EC 2.7.4.6). Catalysed by nucleoside-diphosphate kinase: ndk (HG718_08185).
3. New starting compound: GDP <=> dGDP. dGDP + Thioredoxin disulfide + H2O <=> GDP + Thioredoxin (R02019, EC 1.17.4.1). Catalysed by ribonucleoside-diphosphate reductase alpha chain: HG718_08125, HG718_11065; ribonucleoside-diphosphate reductase beta chain: HG718_11060.
4. dGDP <=> dGTP. ATP + dGDP <=> ADP + dGTP (R01857, EC 2.7.4.6). Catalysed by nucleoside-diphosphate kinase: ndk.
5. New starting compound: CDP <=> dCDP. dCDP + Thioredoxin disulfide + H2O <=> Thioredoxin + CDP (R02024, EC 1.17.4.1). Catalysed by ribonucleoside-diphosphate reductase alpha chain: HG718_08125, HG718_11065; ribonucleoside-diphosphate reductase beta chain: HG718_11060.
6. dCDP <=> dCTP. ATP + dCDP <=> ADP + dCTP (R02326, EC 2.7.4.6). Catalysed by nucleoside-diphosphate kinase: ndk.
